One subsystem of AGORA2 Salmonella enterica subsp enterica serovar Paratyphi A str ATCC 9150, a genome-scale metabolic model of Salmonella enterica subsp enterica serovar Paratyphi A str ATCC 9150, version 2.01: 8 reactions and 20 genes.

reaction | equation | compartment | EC | gene rule | PMID
N-acetylglutamate synthase | Acetyl-CoA + L-glutamate -> N-acetyl-L-glutamate(2-) + Coenzyme A + proton | cytosol | 2.3.1.1 | 295319.3.2743_1.peg | -
Acetylornithine deacetylase, reversible | N(2)-acetyl-L-ornithine + Water <-> Acetate + Ornithine | cytosol | 3.5.1.14, 3.5.1.16 | 295319.3.1461_10.peg or 295319.3.3360_8.peg or 295319.3.480_14.peg | -
Glycine Amidinotransferase, Cytosolic | L-arginine + Glycine <-> guanidinoacetic acid + Ornithine | cytosol | 2.1.4.1 | WP_000130175.1 or SEEPA511_RS17280 or SEEPA511_RS19285 or SEEPA511_RS21855 | -
ornithine carbamoyltransferase | Carbamoyl phosphate + Ornithine <-> L-citrulline + proton + hydrogenphosphate | cytosol | 2.1.3.3 | 295319.3.3691_21.peg or 295319.3.3723_21.peg | -
Ornithine Decarboxylase | proton + Ornithine -> Carbon dioxide + Putrescine | cytosol | 4.1.1.17 | (WP_001292406.1 or SEEPA511_RS03735 or SEEPA511_RS08260 or WP_023211738.1) or (WP_000056594.1 or WP_000132306.1 or SEEPA511_RS04275 or SEEPA511_RS16705) | -
Spermidine Synthase | S-Adenosylmethioninamine + Putrescine -> 5-Methylthioadenosine + proton + Spermidine | cytosol | 2.5.1.16 | SEEPA511_RS18450 | -
N-acetyl-g-glutamyl-phosphate reductase | 2-acetamido-5-oxopentanoate + Nicotinamide adenine dinucleotide phosphate + hydrogenphosphate <-> N-acetyl-L-gamma-glutamyl phosphate(3-) + proton + Nicotinamide adenine dinucleotide phosphate - reduced | cytosol | 1.2.1.38 | 295319.3.3918.peg | -
L-Glutamate 5-Semialdehyde Dehydratase (Spontaneous) | L-Glutamate 5-semialdehyde -> 1-Pyrroline-5-carboxylate + Water + proton | cytosol | - | - | -

Genes: 295319.3.2743_1.peg, 295319.3.1461_10.peg, 295319.3.3360_8.peg, 295319.3.480_14.peg, 295319.3.3918.peg, WP_000130175.1, SEEPA511_RS17280, SEEPA511_RS19285, SEEPA511_RS21855, 295319.3.3691_21.peg, 295319.3.3723_21.peg, WP_001292406.1, SEEPA511_RS03735, SEEPA511_RS08260, WP_023211738.1, WP_000056594.1, WP_000132306.1, SEEPA511_RS04275, SEEPA511_RS16705, SEEPA511_RS18450

Subsystem: Urea cycle